Amino sugar and nucleotide sugar metabolism in Hoylesella timonensis 4401737 = DSM 22865 = JCM 15640
Subsystem of 1122992.3 (emmamglass/bacterialvaginosis_interactions), a genome-scale metabolic model of Hoylesella timonensis 4401737 = DSM 22865 = JCM 15640. It holds 13 reactions and 26 genes.
The model file names no subsystems; reactions are grouped by the subsystem or pathway that their identifiers have in BiGG, VMH, KEGG or MetaCyc, so a group may be only a fragment of its pathway.
The model names genes by KEGG entries, such as dbr:Deba_2097. These are probably homologs, not this organism's own genes.

1. Udp-4-Deoxy-4-Formamido-L-Arabinose:Undecaprenyl-Phosphate 4-Deoxy-4-Formamido-L-Arabinosyltransferase, EC 2.4.2.-, 2.7.8.30
   Undecaprenylphosphate + UDP-L-Ara4FN + H+ <=> Undecaprenyl phosphate alpha-L-Ara4FN + UDP  (cytosol)
   Genes: dbr:Deba_2097

2. UDP-N-acetylmuramate:NADP+ oxidoreductase, EC 1.1.1.158, 1.3.1.98
   UDP-MurNAc + NADP <=> UDP-N-acetylglucosamine enolpyruvate + NADPH + H+  (cytosol)
   Genes: efa:EF2489 or pdn:HMPREF9137_0187

3. UDP-N-acetylmuramate:NADP+ oxidoreductase, EC 1.1.1.158, 1.3.1.98
   UDP-MurNAc + NAD <=> NADH + H+ + UDP-N-acetylglucosamine enolpyruvate  (cytosol)
   Genes: efa:EF2489 or pdn:HMPREF9137_0187

4. UDP-N-acetyl-D-glucosamine 2-epimerase, EC 5.1.3.14
   UDP-N-acetylglucosamine <=> UDP-N-acetyl-D-mannosamine  (cytosol)
   Genes: bun:Bun01g_31170 or peo:AS203_08065

5. UDP-N-acetyl-D-mannosamine:NAD+ 1-oxidoreductase, EC 1.1.1.-, 1.1.1.336
   H2O + 2 NAD + UDP-N-acetyl-D-mannosamine <=> UDP-N-acetyl-D-mannosaminouronate + 2 NADH + 3 H+  (cytosol)
   Genes: buy:D8S85_03840

6. Phosphoenolpyruvate:Udp-N-Acetyl-D-Glucosamine 1-Carboxyvinyl-Transferase, EC 2.5.1.7
   UDP-N-acetylglucosamine + Phosphoenolpyruvate => UDP-N-acetylglucosamine enolpyruvate + Phosphate  (cytosol)
   Genes: poc:NCTC13071_00801 or lmoi:VV02_16290 or gob:Gobs_3103

7. N-Acetylneuraminate pyruvate-lyase (N-acetyl-D-mannosamine-forming), EC 4.1.3.3
   5-acetamido-3,5-dideoxy-D-glycero-beta-D-galacto-non-2-ulopyranosonate <=> N-Acetyl-D-mannosamine + Pyruvate  (cytosol)
   Genes: pdn:HMPREF9137_2434

8. N-acetyl-D-glucosamine 2-epimerase, EC 5.1.3.8
   N-Acetyl-beta-D-glucosamine <=> N-Acetyl-D-mannosamine  (cytosol)
   Genes: pdt:Prede_1037

9. chitobiose N-acetylglucosaminohydrolase, EC 3.2.1.52
   Chitobiose + H2O <=> 2 N-Acetyl-beta-D-glucosamine  (cytosol)
   Genes: pro:HMPREF0669_00835 or alq:C7Y71_007030 or bvu:BVU_4138 or pro:HMPREF0669_00654 or fls:GLV81_17580 or aswu:HUW51_05890 or bcac:CGC64_08295 or gdj:Gdia_1396 or pth:PTH_2281 or sor:SOR_1642

10. N-Acetylmuramate 6-Phosphate Hydro-Lyase (N-Acetyl-D-Glucosamine 6-Phosphate Forming), EC 4.2.1.126
   2-acetamido-3-O-[(1R)-1-carboxylatoethyl]-2-deoxy-6-O-phosphonato-beta-D-glucopyranose + H2O <=> N-Acetyl-D-glucosamine 6-phosphate + D-Lactate  (cytosol)
   Genes: bis:DXK01_002895

11. UDP-2,4-bis(acetamido)-2,4,6-trideoxy-beta-L-altropyranose hydrolase, EC 3.6.1.57
   UDP-2,4-bis(acetamido)-2,4,6-trideoxy-beta-L-altropyranose + H2O <=> 2,4-Bis(acetamido)-2,4,6-trideoxy-beta-L-altropyranose + UDP  (cytosol)
   Genes: aoe:Clos_2509

12. Atp:D-Glucosamine 6-Phosphotransferase, EC 2.7.1.1, 2.7.1.8
   GLUM + ATP <=> ADP + H+ + D-Glucosamine phosphate  (cytosol)
   Genes: pgt:PGTDC60_1108

13. D-Glucosamine-6-Phosphate Aminohydrolase (Ketol Isomerizing), EC 3.5.99.6
   D-Glucosamine phosphate + H2O <=> NH3 + 6-O-phosphonato-beta-D-fructofuranose  (cytosol)
   Genes: peo:AS203_02660 or pro:HMPREF0669_00653

Genes: dbr:Deba_2097, efa:EF2489, pdn:HMPREF9137_0187, bun:Bun01g_31170, peo:AS203_08065, buy:D8S85_03840, poc:NCTC13071_00801, lmoi:VV02_16290, gob:Gobs_3103, pdn:HMPREF9137_2434, pro:HMPREF0669_00835, alq:C7Y71_007030, bvu:BVU_4138, pro:HMPREF0669_00654, fls:GLV81_17580, aswu:HUW51_05890, bcac:CGC64_08295, gdj:Gdia_1396, pth:PTH_2281, sor:SOR_1642, bis:DXK01_002895, peo:AS203_02660, pro:HMPREF0669_00653, aoe:Clos_2509, pdt:Prede_1037, pgt:PGTDC60_1108